One subsystem of AGORA 1.03 Bacillus clausii KSM-K16, a genome-scale metabolic model of Bacillus clausii KSM-K16: 10 reactions and 13 genes.

- L-Glutamate 1-semialdehyde <=> 5-Amino-4-oxopentanoate in the cytosol. glutamate-1-semialdehyde aminotransferase (EC 5.4.3.8), encoded by g.2880.peg.2921 or g.2880.peg.828.
- 2 5-Amino-4-oxopentanoate => 2 Water + proton + Porphobilinogen in the cytosol. Porphobilinogen Synthase (EC 4.2.1.24), encoded by g.2880.peg.2530.
- Water + 4 Porphobilinogen => Hydroxymethylbilane + 4 Ammonium in the cytosol. Hydroxymethylbilane Synthase (EC 2.5.1.61, 4.3.1.8), encoded by g.2880.peg.2506.
- Hydroxymethylbilane => Water + Uroporphyrinogen III in the cytosol. Uroporphyrinogen-Iii Synthase (EC 4.2.1.75), encoded by (g.2880.peg.549 or g.2880.peg.2705 or g.2880.peg.3703) or g.2880.peg.1424.
- 4 proton + Uroporphyrinogen III => 4 carbon dioxide + Coproporphyrinogen III in the cytosol. Uroporphyrinogen Decarboxylase (Uroporphyrinogen Iii) (EC 4.1.1.37), encoded by g.2880.peg.776.
- Coproporphyrinogen III + 2 proton + O2 => 2 carbon dioxide + 2 Water + Protoporphyrinogen IX in the cytosol. Coproporphyrinogen Oxidase (O2 Required) (EC 1.3.3.3), encoded by g.2880.peg.385.
- 3 O2 + 2 Protoporphyrinogen IX => 6 Water + 2 Protoporphyrin in the cytosol. protoporphyrin hydrolase, encoded by g.2880.peg.483.
- Fe2+ + Protoporphyrin => 2 proton + Protoheme in the cytosol. Ferrochelatase, Cytosol, encoded by g.2880.peg.313.
- Farnesyl diphosphate + Water + Protoheme => Heme O + Diphosphate in the cytosol. Heme O synthase (EC 2.5.1.-), encoded by g.2880.peg.2911.
- UroporphyrinogenI + 4 proton => 4 carbon dioxide + Coproporphyrinogen I in the cytosol. uroporphyrinogen decarboxylase (uroporphyrinogen I), encoded by g.2880.peg.776.

Genes: g.2880.peg.385, g.2880.peg.313, g.2880.peg.2921, g.2880.peg.828, g.2880.peg.2911, g.2880.peg.2506, g.2880.peg.2530, g.2880.peg.483, g.2880.peg.549, g.2880.peg.2705, g.2880.peg.3703, g.2880.peg.1424, g.2880.peg.776

Subsystem: Heme synthesis